Histidine metabolism - Xanthomonas campestris pv. raphani
KEGG pathway xcp00340
Organism: Xanthomonas campestris pv. raphani (Prokaryotes > Bacteria > other Gammaproteobacteria > Xanthomonas)
The steps and any description are KEGG's general ones. This genome's genes are matched to them by orthology.
Class: Metabolism > Amino acid metabolism

Histidine biosynthesis, PRPP => histidine (module M00026, complete in this genome)
Step 1: 5-Phospho-alpha-D-ribose 1-diphosphate <=> 1-(5-Phospho-D-ribosyl)-ATP. 1-(5-Phospho-D-ribosyl)-ATP + Diphosphate <=> ATP + 5-Phospho-alpha-D-ribose 1-diphosphate (R01071, EC 2.4.2.17). Catalysed by ATP phosphoribosyltransferase: hisG (XCR_2059).
Step 2: 1-(5-Phospho-D-ribosyl)-ATP => Phosphoribosyl-AMP. 1-(5-Phospho-D-ribosyl)-ATP + H2O <=> Phosphoribosyl-AMP + Diphosphate (R04035, EC 3.6.1.31). Catalysed by phosphoribosyl-AMP cyclohydrolase / phosphoribosyl-ATP pyrophosphohydrolase: XCR_2066.
Step 3: Phosphoribosyl-AMP => 5-(5-Phospho-D-ribosylaminoformimino)-1-(5-phosphoribosyl)-imidazole-4-carboxamide. Phosphoribosyl-AMP + H2O <=> 5-(5-Phospho-D-ribosylaminoformimino)-1-(5-phosphoribosyl)-imidazole-4-carboxamide (R04037, EC 3.5.4.19). Catalysed by phosphoribosyl-AMP cyclohydrolase / phosphoribosyl-ATP pyrophosphohydrolase: XCR_2066.
Step 4: 5-(5-Phospho-D-ribosylaminoformimino)-1-(5-phosphoribosyl)-imidazole-4-carboxamide <=> N-(5'-Phospho-D-1'-ribulosylformimino)-5-amino-1-(5''-phospho-D-ribosyl)-4-imidazolecarboxamide (R04640, EC 5.3.1.16). Catalysed by phosphoribosylformimino-5-aminoimidazole carboxamide ribotide isomerase: hisA (XCR_2064).
Step 5: N-(5'-Phospho-D-1'-ribulosylformimino)-5-amino-1-(5''-phospho-D-ribosyl)-4-imidazolecarboxamide => D-erythro-1-(Imidazol-4-yl)glycerol 3-phosphate. N-(5'-Phospho-D-1'-ribulosylformimino)-5-amino-1-(5''-phospho-D-ribosyl)-4-imidazolecarboxamide + L-Glutamine <=> D-erythro-1-(Imidazol-4-yl)glycerol 3-phosphate + 1-(5'-Phosphoribosyl)-5-amino-4-imidazolecarboxamide + L-Glutamate (R04558, EC 4.3.2.10). Catalysed by imidazole glycerol-phosphate synthase subunit HisF: hisF (XCR_2065); imidazole glycerol-phosphate synthase subunit HisH: hisH (XCR_2063).
Step 6: D-erythro-1-(Imidazol-4-yl)glycerol 3-phosphate => 3-(Imidazol-4-yl)-2-oxopropyl phosphate. D-erythro-1-(Imidazol-4-yl)glycerol 3-phosphate <=> 3-(Imidazol-4-yl)-2-oxopropyl phosphate + H2O (R03457, EC 4.2.1.19). Catalysed by imidazoleglycerol-phosphate dehydratase / histidinol-phosphatase: XCR_2062.
Step 7: 3-(Imidazol-4-yl)-2-oxopropyl phosphate <=> L-Histidinol phosphate. L-Histidinol phosphate + 2-Oxoglutarate <=> 3-(Imidazol-4-yl)-2-oxopropyl phosphate + L-Glutamate (R03243, EC 2.6.1.9). Catalysed by histidinol-phosphate aminotransferase: XCR_3617, XCR_1848, hisC (XCR_2061).
Step 8: L-Histidinol phosphate => L-Histidinol. L-Histidinol phosphate + H2O <=> L-Histidinol + Orthophosphate (R03013, EC 3.1.3.15). Catalysed by imidazoleglycerol-phosphate dehydratase / histidinol-phosphatase: XCR_2062.
Step 9: L-Histidinol => L-Histidinal. L-Histidinol + NAD+ <=> L-Histidinal + NADH + H+ (R03012, EC 1.1.1.23). Catalysed by histidinol dehydrogenase: hisD (XCR_2060).
Step 10: L-Histidinal => L-Histidine. L-Histidinal + H2O + NAD+ <=> L-Histidine + NADH + H+ (R01163, EC 1.1.1.23). Catalysed by histidinol dehydrogenase: hisD.

Histidine degradation, histidine => N-formiminoglutamate => glutamate (module M00045, complete in this genome)
Step 1: L-Histidine => Urocanate. L-Histidine <=> Urocanate + Ammonia (R01168, EC 4.3.1.3). Catalysed by histidine ammonia-lyase: hutH (XCR_1858).
Step 2: Urocanate => 4-Imidazolone-5-propanoate. 4-Imidazolone-5-propanoate <=> Urocanate + H2O (R02914, EC 4.2.1.49). Catalysed by urocanate hydratase: hutU (XCR_1856).
Step 3: 4-Imidazolone-5-propanoate => N-Formimino-L-glutamate. 4-Imidazolone-5-propanoate + H2O <=> N-Formimino-L-glutamate (R02288, EC 3.5.2.7). Catalysed by imidazolonepropionase: hutI (XCR_1859).
Step 4: N-Formimino-L-glutamate => N-Formyl-L-glutamate. N-Formimino-L-glutamate + H2O <=> N-Formyl-L-glutamate + Ammonia (R02286, EC 3.5.3.13). Catalysed by formimidoylglutamate deiminase: hutF (XCR_1860).
Step 5: N-Formyl-L-glutamate => L-Glutamate. N-Formyl-L-glutamate + H2O <=> Formate + L-Glutamate (R00525, EC 3.5.1.68). Catalysed by N-formylglutamate deformylase: hutG (XCR_1857).

Further reactions
  L-Histidine => Hercynine. L-Histidine + 3 S-Adenosyl-L-methionine + H+ <=> Hercynine + 3 S-Adenosyl-L-homocysteine (R01169, EC 2.1.1.44). Catalysed by L-histidine Nalpha-methyltransferase: XCR_4364.
  Imidazole-4-acetaldehyde => Imidazole-4-acetate. Imidazole-4-acetaldehyde + NAD+ + H2O <=> Imidazole-4-acetate + NADH + H+ (R04065, EC 1.2.1.3). Catalysed by aldehyde dehydrogenase (NAD+): XCR_0989.
  N-Methylhistamine => Methylimidazole acetaldehyde. N-Methylhistamine + H2O + Oxygen <=> Methylimidazole acetaldehyde + Ammonia + Hydrogen peroxide (R04674, EC 1.4.3.4). Catalysed by monoamine oxidase: XCR_3620.

Modules complete in this genome
  Histidine biosynthesis, PRPP => histidine (M00026)
  Histidine degradation, histidine => N-formiminoglutamate => glutamate (M00045)
